Glycine, serine, alanine, and threonine metabolism in Pseudomonas stutzeri SDM LAC
Subsystem of AGORA2 Pseudomonas stutzeri SDM LAC, a genome-scale metabolic model of Pseudomonas stutzeri SDM LAC, version 2.01. It holds 19 reactions and 29 genes.
Reactions are grouped by the subsystem they have in other AGORA2 strains.

1. aspartate kinase, irreversible (ASPKi)
   L-aspartate + ATP → 4-Phospho-L-aspartate + ADP  (cytoplasm)
   Genes: 1109445.3.3045.peg

2. aspartate-semialdehyde dehydrogenase (ASAD), EC 1.2.1.11
   L-Aspartate 4-semialdehyde + Nicotinamide adenine dinucleotide phosphate + hydrogenphosphate ⇌ 4-Phospho-L-aspartate + proton + Nicotinamide adenine dinucleotide phosphate - reduced  (cytoplasm)
   Genes: 1109445.3.2183_2.peg or 1109445.3.3817_2.peg

3. choline dehydrogenase (CHOLD), EC 1.1.1.-, 1.1.1.1
   Choline + Nicotinamide adenine dinucleotide → betaine aldehyde + proton + Nicotinamide adenine dinucleotide - reduced  (cytoplasm)
   Genes: PSTU_RS0108785

4. betaine-aldehyde dehydrogenase (BETALDHx), EC 1.2.1.8
   betaine aldehyde + Water + Nicotinamide adenine dinucleotide → glycine betaine + 2 proton + Nicotinamide adenine dinucleotide - reduced  (cytoplasm)
   Genes: PSTU_RS0108780

5. betaine-aldehyde dehydrogenase (BETALDHy), EC 1.2.1.8
   betaine aldehyde + Water + Nicotinamide adenine dinucleotide phosphate → glycine betaine + 2 proton + Nicotinamide adenine dinucleotide phosphate - reduced  (cytoplasm)
   Genes: PSTU_RS0108780

6. homoserine dehydrogenase (NADH) (HSDx), EC 1.1.1.3
   L-homoserine + Nicotinamide adenine dinucleotide ⇌ L-Aspartate 4-semialdehyde + proton + Nicotinamide adenine dinucleotide - reduced  (cytoplasm)
   Genes: 1109445.3.255.peg or 1109445.3.3235.peg or 1109445.3.604.peg

7. homoserine dehydrogenase (NADPH) (HSDy), EC 1.1.1.3
   L-homoserine + Nicotinamide adenine dinucleotide phosphate ⇌ L-Aspartate 4-semialdehyde + proton + Nicotinamide adenine dinucleotide phosphate - reduced  (cytoplasm)
   Genes: 1109445.3.255.peg or 1109445.3.3235.peg or 1109445.3.604.peg

8. homoserine kinase (HSK), EC 2.7.1.39
   ATP + L-homoserine → ADP + proton + O-phosphonato-L-homoserine(2-)  (cytoplasm)
   Genes: 1109445.3.2431_6.peg or 1109445.3.491_6.peg

9. Threonine Synthase (THRS), EC 4.2.3.1
   Water + O-phosphonato-L-homoserine(2-) → hydrogenphosphate + L-threonine  (cytoplasm)
   Genes: 1109445.3.3236.peg

10. Threonine Aldolase (THRAr), EC 4.1.2.5
   L-threonine ⇌ Acetaldehyde + Glycine  (cytoplasm)
   Genes: 1109445.3.108.peg or 1109445.3.3047.peg

11. glycine-cleavage complex (GCCa), EC 1.4.4.2
   Glycine + proton + Lipoylprotein → S-Aminomethyldihydrolipoylprotein + Carbon dioxide  (cytoplasm)
   Genes: PSTU_RS0115400

12. glycine cleavage complex (GCCb), EC 2.1.2.10
   S-Aminomethyldihydrolipoylprotein + 5,6,7,8-Tetrahydrofolate → Dihydrolipolprotein + 5,10-Methylenetetrahydrofolate + Ammonium  (cytoplasm)
   Genes: PSTU_RS0115405 and PSTU_RS0115410

13. glycine-cleavage complex (GCCc), EC 1.8.1.4
   Dihydrolipolprotein + Nicotinamide adenine dinucleotide → proton + Lipoylprotein + Nicotinamide adenine dinucleotide - reduced  (cytoplasm)
   Genes: (PSTU_RS0115405 and PSTU_RS0115400) or unknown genes and PSTU_RS0115405)

14. Glycine Hydroxymethyltransferase, Reversible (GHMT2r), EC 2.1.2.1
   L-serine + 5,6,7,8-Tetrahydrofolate ⇌ Glycine + Water + 5,10-Methylenetetrahydrofolate  (cytoplasm)
   Genes: 1109445.3.724.peg

15. L-Threonine Deaminase (THRD_L), EC 4.3.1.19
   L-threonine → 2-Oxobutanoate + Ammonium  (cytoplasm)
   Genes: 1109445.3.2771_3.peg or 1109445.3.400_1.peg

16. 3-Phospho-D-glycerateNAD+ 2-oxidoreductase (PGCDr), EC 1.1.1.95
   3-Phospho-D-glycerate + Nicotinamide adenine dinucleotide ⇌ 3-phosphonatooxypyruvate(3-) + proton + Nicotinamide adenine dinucleotide - reduced  (cytoplasm)
   Genes: 1109445.3.2047.peg or 1109445.3.2777.peg or 1109445.3.3154.peg or 1109445.3.93.peg

17. Phosphoserine Transaminase (PSERT), EC 2.6.1.52
   3-phosphonatooxypyruvate(3-) + L-glutamate → 2-Oxoglutarate + O-Phospho-L-serine  (cytoplasm)
   Genes: 1109445.3.350_2.peg or 1109445.3.53_2.peg

18. Phosphoserine Phosphatase (L-Serine) (PSP_L), EC 3.1.3.3
   Water + O-Phospho-L-serine → hydrogenphosphate + L-serine  (cytoplasm)
   Genes: 1109445.3.1051_4.peg or 1109445.3.2769_4.peg or 1109445.3.900_4.peg

19. phosphoserine phosphatase (d_Serine) (PSP_D), EC 3.1.3.3
   Water + D-O-Phosphoserine → hydrogenphosphate + D-serine  (cytoplasm)
   Genes: PSTU_RS0102960